One subsystem of AGORA2 Staphylococcus aureus ST228 10497, a genome-scale metabolic model of Staphylococcus aureus ST228 10497, version 2.01: 67 reactions and 30 genes.

1. 2,3-Cyclic UMP 3-nucleotidohydrolase, EC 3.1.4.16
   2,3-cyclic UMP(1-) + H2O -> 3-UMP(2-) + H+  (cytosol)
   Genes: Staphylococcus_aureus_ST228_10497__.RAST.CDS.118 or Staphylococcus_aureus_ST228_10497__.RAST.CDS.890

2. 2,3-Cyclic CMP 3-nucleotidohydrolase, EC 3.1.4.16
   2,3-Cyclic CMP + H2O -> 3-cmp + H+  (cytosol)
   Genes: Staphylococcus_aureus_ST228_10497__.RAST.CDS.890 or Staphylococcus_aureus_ST228_10497__.RAST.CDS.118

3. 2,3-Cyclic AMP 3-nucleotidohydrolase, EC 3.1.4.16
   2,3-Cyclic AMP + H2O -> 3-AMP(2-) + H+  (cytosol)
   Genes: Staphylococcus_aureus_ST228_10497__.RAST.CDS.890 or Staphylococcus_aureus_ST228_10497__.RAST.CDS.118

4. 2,3-Cyclic GMP 3-nucleotidohydrolase, EC 3.1.4.16
   2,3-Cyclic GMP + H2O -> 3-GMP + H+  (cytosol)
   Genes: Staphylococcus_aureus_ST228_10497__.RAST.CDS.118 or Staphylococcus_aureus_ST228_10497__.RAST.CDS.890

5. Adenylate Kinase, EC 2.7.4.3
   AMP + ATP <-> 2 ADP  (cytosol)
   Genes: 1075077.3.2074_17.peg

6. adenylate kinase (Inorganic triphosphate), EC 2.7.4.3
   AMP + triphosphate(5-) <-> ADP + Diphosphate  (cytosol)
   Genes: Staphylococcus_aureus_ST228_10497__.RAST.CDS.2078

7. Adentylate Kinase (GTP), EC 2.7.4.10, 2.7.4.4
   AMP + GTP <-> ADP + GDP  (cytosol)
   Genes: 1075077.3.2074_17.peg

8. Adenylate Cyclase, EC 4.6.1.1
   ATP -> 3,5-cyclic AMP(1-) + Diphosphate  (cytosol)
   Genes: Staphylococcus_aureus_ST228_10497__.RAST.CDS.869 or Staphylococcus_aureus_ST228_10497__.RAST.CDS.869

9. ADPribose Diphosphatase, EC 3.6.1.13
   ADPribose + H2O -> AMP + 2 H+ + alpha-D-Ribose 5-phosphate  (cytosol)
   Genes: Staphylococcus_aureus_ST228_10497__.RAST.CDS.1372

10. 3, 5-Bisphosphate Nucleotidase, EC 3.1.3.7, 3.1.3.97
   H2O + adenosine 3,5-bismonophosphate(4-) -> AMP + phosphate  (cytosol)

11. ATPcytidine 5-Phosphotransferase, EC 2.7.1.213, 2.7.1.48
   ATP + Cytidine -> ADP + CMP + H+  (cytosol)
   Genes: Staphylococcus_aureus_ST228_10497__.RAST.CDS.1484

12. cytidine kinase (GTP), EC 2.7.1.213, 2.7.1.48
   Cytidine + GTP -> CMP + GDP + H+  (cytosol)
   Genes: Staphylococcus_aureus_ST228_10497__.RAST.CDS.1484

13. Cytidylate Kinase (CMP), EC 2.7.4.14, 2.7.4.25
   ATP + CMP <-> ADP + CDP  (cytosol)
   Genes: Staphylococcus_aureus_ST228_10497__.RAST.CDS.1346

14. adenylate kinase (CTP)
   AMP + CTP <-> ADP + CDP  (cytosol)
   Genes: 1075077.3.2074_17.peg

15. Nucleoside-Diphosphate Kinase (ATP:CDP), EC 2.7.4.6
   ATP + CDP <-> ADP + CTP  (cytosol)
   Genes: Staphylococcus_aureus_ST228_10497__.RAST.CDS.1338

16. ribonucleoside-triphosphate reductase (CTP), EC 1.17.4.2
   CTP + Reduced thioredoxin -> dCTP + H2O + Oxidized thioredoxin  (cytosol)
   Genes: Staphylococcus_aureus_ST228_10497__.RAST.CDS.2478

17. adenylate kinase (dCTP)
   AMP + dCTP <-> ADP + dCDP  (cytosol)
   Genes: 1075077.3.2074_17.peg

18. Cytidylate Kinase (dCMP), EC 2.7.4.13, 2.7.4.14, 2.7.4.25
   ATP + dCMP <-> ADP + dCDP  (cytosol)
   Genes: Staphylococcus_aureus_ST228_10497__.RAST.CDS.1346

19. Nucleoside-Diphosphate Kinase (ATP:dCDP), EC 2.7.4.6
   ATP + dCDP <-> ADP + dCTP  (cytosol)
   Genes: Staphylococcus_aureus_ST228_10497__.RAST.CDS.1338

20. Ribonucleoside-Diphosphate Reductase (CDP), EC 1.17.4.1
   CDP + Reduced thioredoxin -> dCDP + H2O + Oxidized thioredoxin  (cytosol)
   Genes: Staphylococcus_aureus_ST228_10497__.RAST.CDS.683 and Staphylococcus_aureus_ST228_10497__.RAST.CDS.682 and Staphylococcus_aureus_ST228_10497__.RAST.CDS.681

21. Deoxyuridine Kinase (ATP:Deoxyuridine), EC 2.7.1.145, 2.7.1.21
   ATP + Deoxyuridine -> ADP + dUMP + H+  (cytosol)
   Genes: Staphylococcus_aureus_ST228_10497__.RAST.CDS.1962

22. Thymidylate Synthase, EC 2.1.1.45
   dUMP + 5,10-Methylenetetrahydrofolate -> 7,8-Dihydrofolate + dTMP  (cytosol)
   Genes: 1075077.3.1295_20.peg

23. DTMP Kinase, EC 2.7.4.12, 2.7.4.13, 2.7.4.9
   ATP + dTMP -> ADP + dTDP  (cytosol)
   Genes: Staphylococcus_aureus_ST228_10497__.RAST.CDS.432

24. adenylate kinase (dTTP)
   AMP + dTTP <-> ADP + dTDP  (cytosol)
   Genes: 1075077.3.2074_17.peg

25. Nucleoside-Diphosphate Kinase (ATP:dTDP), EC 2.7.4.6
   ATP + dTDP <-> ADP + dTTP  (cytosol)
   Genes: Staphylococcus_aureus_ST228_10497__.RAST.CDS.1338

26. Deoxyuridine Phosphorylase, EC 2.4.2.1, 2.4.2.2, 2.4.2.3, 2.4.2.4
   Deoxyuridine + phosphate <-> 2-Deoxy-D-ribose 1-phosphate + uracil  (cytosol)
   Genes: (Staphylococcus_aureus_ST228_10497__.RAST.CDS.1981 or Staphylococcus_aureus_ST228_10497__.RAST.CDS.109) or Staphylococcus_aureus_ST228_10497__.RAST.CDS.1979

27. Inosine hydrolase, EC 3.2.2.8
   H2O + Inosine -> Hypoxanthine + D-ribose  (cytosol)
   Genes: Staphylococcus_aureus_ST228_10497__.RAST.CDS.216

28. Nucleoside-Diphosphate Kinase (ATP:GDP), EC 2.7.4.6
   ATP + GDP <-> ADP + GTP  (cytosol)
   Genes: Staphylococcus_aureus_ST228_10497__.RAST.CDS.1338

29. Nucleoside-Diphosphate Kinase (ATP:UDP), EC 2.7.4.6
   ATP + UDP <-> ADP + UTP  (cytosol)
   Genes: 1075077.3.1334_16.peg

30. CTP Synthase (NH3), EC 6.3.4.2
   ATP + Ammonium + UTP -> ADP + CTP + 2 H+ + phosphate  (cytosol)
   Genes: Staphylococcus_aureus_ST228_10497__.RAST.CDS.1970

31. UTPcytidine 5-phosphotransferase, EC 2.7.1.48
   Cytidine + UTP -> CMP + H+ + UDP  (cytosol)
   Genes: Staphylococcus_aureus_ST228_10497__.RAST.CDS.1484

32. ribonucleoside-triphosphate reductase (UTP), EC 1.17.4.2
   Reduced thioredoxin + UTP -> dUTP + H2O + Oxidized thioredoxin  (cytosol)
   Genes: Staphylococcus_aureus_ST228_10497__.RAST.CDS.2478

33. adenylate kinase (dUTP)
   AMP + dUTP <-> ADP + dUDP  (cytosol)
   Genes: 1075077.3.2074_17.peg

34. Nucleoside-Diphosphate Kinase (ATP:dUDP), EC 2.7.4.6
   ATP + dUDP <-> ADP + dUTP  (cytosol)
   Genes: Staphylococcus_aureus_ST228_10497__.RAST.CDS.1338

35. Uridine triphosphate:AMP phosphotransferase, EC 2.7.4.10
   AMP + UTP <-> ADP + UDP  (cytosol)
   Genes: 1075077.3.2074_17.peg

36. 5-Nucleotidase (AMP), EC 3.1.3.5
   AMP + H2O -> Adenosine + phosphate  (cytosol)
   Genes: Staphylococcus_aureus_ST228_10497__.RAST.CDS.23

37. Purine-Nucleoside Phosphorylase (Adenosine), EC 2.4.2.1
   Adenosine + phosphate <-> Adenine + alpha-D-Ribose 1-phosphate  (cytosol)
   Genes: Staphylococcus_aureus_ST228_10497__.RAST.CDS.109 or Staphylococcus_aureus_ST228_10497__.RAST.CDS.1981

38. Purine-Nucleoside Phosphorylase (Xanthosine), EC 2.4.2.-, 2.4.2.1
   phosphate + xanthosine <-> alpha-D-Ribose 1-phosphate + Xanthine  (cytosol)
   Genes: Staphylococcus_aureus_ST228_10497__.RAST.CDS.1981 or Staphylococcus_aureus_ST228_10497__.RAST.CDS.109

39. Ribonucleoside-Diphosphate Reductase (ADP), EC 1.17.4.1
   ADP + Reduced thioredoxin -> dADP + H2O + Oxidized thioredoxin  (cytosol)
   Genes: Staphylococcus_aureus_ST228_10497__.RAST.CDS.681 and Staphylococcus_aureus_ST228_10497__.RAST.CDS.683 and Staphylococcus_aureus_ST228_10497__.RAST.CDS.682

40. adenylate kinase (dATP)
   AMP + dATP <-> ADP + dADP  (cytosol)
   Genes: 1075077.3.2074_17.peg

41. guanylate kinase (GMPdATP), EC 2.7.4.8
   dATP + GMP <-> dADP + GDP  (cytosol)
   Genes: Staphylococcus_aureus_ST228_10497__.RAST.CDS.1078

42. Nucleoside-Diphosphate Kinase (ATP:dADP), EC 2.7.4.6
   ATP + dADP <-> ADP + dATP  (cytosol)
   Genes: Staphylococcus_aureus_ST228_10497__.RAST.CDS.1338

43. ATP:AMP Phosphotransferase Ec:2.7.4.11
   ATP + dAMP(2-) <-> ADP + dADP  (cytosol)
   Genes: Staphylococcus_aureus_ST228_10497__.RAST.CDS.2078

44. Ribonucleoside-Diphosphate Reductase (GDP), EC 1.17.4.1
   GDP + Reduced thioredoxin -> dGDP + H2O + Oxidized thioredoxin  (cytosol)
   Genes: Staphylococcus_aureus_ST228_10497__.RAST.CDS.681 and Staphylococcus_aureus_ST228_10497__.RAST.CDS.682 and Staphylococcus_aureus_ST228_10497__.RAST.CDS.683

45. adenylate kinase (dGTP)
   AMP + dGTP <-> ADP + dGDP  (cytosol)
   Genes: 1075077.3.2074_17.peg

46. Deoxyguanylate Kinase (dGMP:ATP), EC 2.7.4.12, 2.7.4.13, 2.7.4.8
   ATP + dGMP <-> ADP + dGDP  (cytosol)
   Genes: Staphylococcus_aureus_ST228_10497__.RAST.CDS.1078

47. Nucleoside-Diphosphate Kinase (ATP:dGDP), EC 2.7.4.6
   ATP + dGDP <-> ADP + dGTP  (cytosol)
   Genes: Staphylococcus_aureus_ST228_10497__.RAST.CDS.1338

48. Ribonucleoside-Diphosphate Reductase (UDP), EC 1.17.4.1
   Reduced thioredoxin + UDP -> dUDP + H2O + Oxidized thioredoxin  (cytosol)
   Genes: Staphylococcus_aureus_ST228_10497__.RAST.CDS.681 and Staphylococcus_aureus_ST228_10497__.RAST.CDS.682 and Staphylococcus_aureus_ST228_10497__.RAST.CDS.683

49. ribonucleoside-triphosphate reductase (ATP), EC 1.17.4.2
   ATP + Reduced thioredoxin -> dATP + H2O + Oxidized thioredoxin  (cytosol)
   Genes: Staphylococcus_aureus_ST228_10497__.RAST.CDS.2478

50. ribonucleoside-triphosphate reductase (GTP), EC 1.17.4.2
   GTP + Reduced thioredoxin -> dGTP + H2O + Oxidized thioredoxin  (cytosol)
   Genes: Staphylococcus_aureus_ST228_10497__.RAST.CDS.2478

51. Thymidine Kinase (ATP:Thymidine), EC 2.7.1.145, 2.7.1.21
   ATP + Thymidine -> ADP + dTMP + H+  (cytosol)
   Genes: Staphylococcus_aureus_ST228_10497__.RAST.CDS.1962

52. uridylate kinase (UMP), EC 2.7.4.22
   ATP + UMP -> ADP + UDP  (cytosol)

53. Adenylosuccinate Synthase, EC 6.3.4.4
   L-aspartate + GTP + IMP -> N6-(1,2-Dicarboxyethyl)-AMP + GDP + 2 H+ + phosphate  (cytosol)
   Genes: 1075077.3.17.peg

54. ITPcytidine 5-phosphotransferase, EC 2.7.4.14
   Cytidine + ITP(3-) -> CMP + H+ + IDP(3-)  (cytosol)
   Genes: Staphylococcus_aureus_ST228_10497__.RAST.CDS.1346

55. Nucleoside-Diphosphate Kinase (ATP:IDP), EC 2.7.4.6
   ATP + IDP(3-) <-> ADP + ITP(3-)  (cytosol)
   Genes: Staphylococcus_aureus_ST228_10497__.RAST.CDS.1338

56. Deoxyadenosine Kinase, EC 2.7.1.145, 2.7.1.74, 2.7.1.76
   ATP + 2-deoxyadenosine -> ADP + dAMP(2-) + H+  (cytosol)
   Genes: (Staphylococcus_aureus_ST228_10497__.RAST.CDS.508 or Staphylococcus_aureus_ST228_10497__.RAST.CDS.507) and (Staphylococcus_aureus_ST228_10497__.RAST.CDS.507 or Staphylococcus_aureus_ST228_10497__.RAST.CDS.508)

57. 5-Nucleotidase (dAMP), EC 3.1.3.5, 3.1.3.89
   dAMP(2-) + H2O -> 2-deoxyadenosine + phosphate  (cytosol)
   Genes: Staphylococcus_aureus_ST228_10497__.RAST.CDS.23

58. Guanylate Kinase (GMP:ATP), EC 2.7.4.8
   ATP + GMP <-> ADP + GDP  (cytosol)
   Genes: Staphylococcus_aureus_ST228_10497__.RAST.CDS.1078

59. GMP Reductase, EC 1.7.1.7
   GMP + 2 H+ + NADPH -> IMP + NADP+ + Ammonium  (cytosol)
   Genes: 1075077.3.1207.peg

60. IMP Dehydrogenase, EC 1.1.1.205
   H2O + IMP + NAD+ -> H+ + NADH + Xanthosine 5-phosphate  (cytosol)
   Genes: 1075077.3.358_21.peg

61. GMP Synthase, EC 6.3.5.2
   ATP + L-glutamine + H2O + Xanthosine 5-phosphate -> AMP + L-glutamate + GMP + 2 H+ + Diphosphate  (cytosol)
   Genes: 1075077.3.357_17.peg

62. 5-Nucleotidase (GMP), EC 3.1.3.5
   GMP + H2O -> Guanosine + phosphate  (cytosol)
   Genes: Staphylococcus_aureus_ST228_10497__.RAST.CDS.23

63. Guanosine ribohydrolase, EC 3.2.2.1
   Guanosine + H2O -> Guanine + D-ribose  (cytosol)
   Genes: Staphylococcus_aureus_ST228_10497__.RAST.CDS.216

64. 5-Nucleotidase (XMP), EC 3.1.3.5
   H2O + Xanthosine 5-phosphate -> phosphate + xanthosine  (cytosol)
   Genes: Staphylococcus_aureus_ST228_10497__.RAST.CDS.23

65. Xanthosine hydrolase, EC 3.2.2.8
   H2O + xanthosine -> D-ribose + Xanthine  (cytosol)
   Genes: Staphylococcus_aureus_ST228_10497__.RAST.CDS.216

66. 5-Nucleotidase (dGMP), EC 3.1.3.5, 3.1.3.89
   dGMP + H2O -> Deoxyguanosine + phosphate  (cytosol)
   Genes: Staphylococcus_aureus_ST228_10497__.RAST.CDS.23

67. ATP:Deoxyguanosine 5-Phosphotransferase, EC 2.7.1.113
   ATP + Deoxyguanosine -> ADP + dGMP + H+  (cytosol)
   Genes: (Staphylococcus_aureus_ST228_10497__.RAST.CDS.508 or Staphylococcus_aureus_ST228_10497__.RAST.CDS.507) and (Staphylococcus_aureus_ST228_10497__.RAST.CDS.507 or Staphylococcus_aureus_ST228_10497__.RAST.CDS.508)

Genes: Staphylococcus_aureus_ST228_10497__.RAST.CDS.118, Staphylococcus_aureus_ST228_10497__.RAST.CDS.890, 1075077.3.2074_17.peg, Staphylococcus_aureus_ST228_10497__.RAST.CDS.2078, Staphylococcus_aureus_ST228_10497__.RAST.CDS.869, Staphylococcus_aureus_ST228_10497__.RAST.CDS.1372, 1075077.3.17.peg, Staphylococcus_aureus_ST228_10497__.RAST.CDS.1970, Staphylococcus_aureus_ST228_10497__.RAST.CDS.1484, Staphylococcus_aureus_ST228_10497__.RAST.CDS.1346, Staphylococcus_aureus_ST228_10497__.RAST.CDS.508, Staphylococcus_aureus_ST228_10497__.RAST.CDS.507, Staphylococcus_aureus_ST228_10497__.RAST.CDS.1078, Staphylococcus_aureus_ST228_10497__.RAST.CDS.432, Staphylococcus_aureus_ST228_10497__.RAST.CDS.1962, Staphylococcus_aureus_ST228_10497__.RAST.CDS.1981, Staphylococcus_aureus_ST228_10497__.RAST.CDS.109, Staphylococcus_aureus_ST228_10497__.RAST.CDS.1979, 1075077.3.1207.peg, 1075077.3.357_17.peg, Staphylococcus_aureus_ST228_10497__.RAST.CDS.216, 1075077.3.358_21.peg, Staphylococcus_aureus_ST228_10497__.RAST.CDS.1338, 1075077.3.1334_16.peg, Staphylococcus_aureus_ST228_10497__.RAST.CDS.23, Staphylococcus_aureus_ST228_10497__.RAST.CDS.681, Staphylococcus_aureus_ST228_10497__.RAST.CDS.683, Staphylococcus_aureus_ST228_10497__.RAST.CDS.682, Staphylococcus_aureus_ST228_10497__.RAST.CDS.2478, 1075077.3.1295_20.peg

Subsystem: Nucleotide interconversion